SRR9221990.asm1 (Gibbons-Lab/2021_microbiome_course_data): Inositol phosphate metabolism
Organism: an organism or community that the file does not name
3 reactions and 1 gene.
The model file names no subsystems; reactions are grouped by the subsystem or pathway that their identifiers have in BiGG, VMH, KEGG or MetaCyc, so a group may be only a fragment of its pathway.

1. Myo Inositol 1 phosphate synthase (MI1PS), EC 5.5.1.4
   D-Glucose 6-phosphate → 1D-myo-Inositol 1-phosphate  (cytosol)

2. 1D-myo-inositol-3-phosphate lyase (isomerizing) (MI3PS), EC 5.5.1.4
   D-Glucose 6-phosphate ⇌ 1D-myo-Inositol 3-phosphate  (cytosol)

3. 1D-myo-Inositol 3-phosphate phosphohydrolase (MI3PP), EC 3.1.3.25
   H2O + 1D-myo-Inositol 3-phosphate → Myo-Inositol + Phosphate  (cytosol)
   Genes: k141_118_76